One subsystem of SRR9205666.asm1 (Gibbons-Lab/2021_microbiome_course_data), a genome-scale metabolic model of an organism or community that the file does not name: 3 reactions and 4 genes.
The model file names no subsystems; reactions are grouped by the subsystem or pathway that their identifiers have in BiGG, VMH, KEGG or MetaCyc, so a group may be only a fragment of its pathway.

1. Aminoacetaldehyde oxidation
   Aminoacetaldehyde + H2O + NAD+ <=> Glycine + 2 H+ + NADH  (cytosol)
   Genes: k141_71_73

2. Adenosine 5'-phosphosulfate reductase;, EC 1.8.4.10
   Adenosine 5'-phosphosulfate + Reduced thioredoxin => AMP + 2 H+ + Sulfite + Oxidized thioredoxin  (cytosol)
   Genes: k141_37_30 or k141_59_32 or k141_67_179

3. Metanesulfonate reductase  NADPH2, EC 1.8.2.2
   Methanethiol + 3 H2O + 3 NADP+ <=> 4 H+ + Methanesulfonate + 3 NADPH  (cytosol)

Subsystem: Sulfur metabolism